Gut microbiome atlas model msp_0436: Ubiquinone and other terpenoid-quinone biosynthesis
Organism: Blautia obeum (metagenomic species pangenome msp_0436)
6 reactions.
The model file names no subsystems; reactions are grouped by the subsystem or pathway that their identifiers have in BiGG, VMH, KEGG or MetaCyc, so a group may be only a fragment of its pathway.

- 2-Oxoglutarate + L-Tyrosine <-> L-Glutamate + p-hydroxyphenylpyruvate in the cytosol. L-Tyrosine:2-oxoglutarate aminotransferase (EC 2.6.1.1, 2.6.1.1, 2.6.1.9, 2.6.1.5, 2.6.1.57, 2.6.1.9), no gene assigned.
- S-Adenosyl-L-methionine + 2-Octaprenyl-6-methoxy-1,4-benzoquinone -> S-Adenosyl-homocysteine + H+ + 2-Octaprenyl-3-methyl-6-methoxy-1,4-benzoquinone in the cytosol. rxn03397 (EC 2.1.1.-), no gene assigned.
- 1-4-Dihydroxy-2-naphthoate + Phytyl diphosphate -> CO2 + PPi + H+ + Demethylphylloquinone in the cytosol. rxn04673 (EC 2.5.1.-), no gene assigned.
- S-Adenosyl-L-methionine + Demethylphylloquinone -> S-Adenosyl-homocysteine + H+ + Vitamin K1 in the cytosol. rxn04674 (EC 2.1.1.-), no gene assigned.
- S-Adenosyl-L-methionine + H+ + 2dmmq7 -> S-Adenosyl-homocysteine + mql7 in the cytosol. s-adenosylmethione:2-demethylmenaquinol methyltransferase (EC 2.1.1.-), no gene assigned.
- 2-Oxoglutarate + H+ + Isochorismate -> CO2 + 2-Succinyl-5-enolpyruvyl-6-hydroxy-3-cyclohexene-1-carboxylate in the cytosol. 2-succinyl-5-enolpyruvyl-6-hydroxy-3-cyclohexene-1-carboxylate (EC 2.2.1.9), no gene assigned.